One subsystem of AGORA2 Helicobacter pylori Hp H 3, a genome-scale metabolic model of Helicobacter pylori Hp H 3, version 2.01: 31 reactions and 20 genes.
Reactions are grouped by the subsystem they have in other AGORA2 strains.

1. 3-deoxy-D-manno-octulosonic-acid 8-phosphate synthease, reversible, EC 2.5.1.55
   D-Arabinose 5-phosphate + H2O + Phosphoenolpyruvate ⇌ 3-Deoxy-D-manno-octulosonate 8-phosphate + phosphate  (cytoplasm)
   Genes: DV53_RS02905

2. 3-deoxy-manno-octulosonate-8-phosphatase, EC 3.1.3.45
   H2O + 3-Deoxy-D-manno-octulosonate 8-phosphate → 3-Deoxy-D-manno-2-octulosonate + phosphate  (cytoplasm)
   Genes: WP_000593720.1 or DV53_RS02785

3. 3-deoxy-manno-octulosonate cytidylyltransferase, EC 2.7.7.38
   CTP + 3-Deoxy-D-manno-2-octulosonate → CMP-3-deoxy-D-manno-octulosonate + Diphosphate  (cytoplasm)
   Genes: DV53_RS04040 or WP_000656934.1 or DV53_RS03960

4. 3-deoxy-D-manno-octulosonic acid transferase, EC 2.4.99.13
   CMP-3-deoxy-D-manno-octulosonate + KDO-lipid IV(A) ⇌ CMP + H+ + KDO(2)-lipid IV(A)  (cytoplasm)

5. Endotoxin Synthesis (lauroyl transferase), EC 2.3.1.-
   Dodecanoyl-ACP (n-C12:0ACP) + KDO(2)-lipid IV(A) → acyl carrier protein + KDO(2)-lipid IV(A) with laurate  (cytoplasm)
   Genes: DV53_RS04285

6. Endotoxin Synthesis (myristoyl transferase), EC 2.3.1.-
   KDO(2)-lipid IV(A) with laurate + Myristoyl-ACP (n-C14:0ACP) → acyl carrier protein + KDO(2)-lipid (A)  (cytoplasm)

7. heptosyltransferase I (LPS core synthesis), EC 2.4.1.-
   ADP-L-glycero-D-manno-heptose + KDO(2)-lipid (A) → ADP + H+ + heptosyl-kdo2-lipidA  (cytoplasm)
   Genes: WP_000684641.1 or DV53_RS04280

8. heptosyltransferase II (LPS core synthesis), EC 2.4.1.-
   ADP-L-glycero-D-manno-heptose + heptosyl-kdo2-lipidA → ADP + H+ + heptosyl-heptosyl-kdo2-lipidA  (cytoplasm)
   Genes: DV53_RS08720 or DV53_RS09205

9. LPS heptose kinase I (LPS core synthesis), EC 2.7.1.166
   ATP + heptosyl-heptosyl-kdo2-lipidA → ADP + H+ + phospho-heptosyl-heptosyl-kdo2-lipidA  (cytoplasm)

10. heptosyltransferase III (LPS core synthesis), EC 2.4.1.-
   ADP-L-glycero-D-manno-heptose + phospho-heptosyl-heptosyl-kdo2-lipidA → ADP + H+ + heptosyl-phospho-heptosyl-heptosyl-kdo2-lipidA  (cytoplasm)

11. LPS heptose kinase II (LPS core synthesis), EC 2.7.1.167
   ATP + heptosyl-phospho-heptosyl-heptosyl-kdo2-lipidA → ADP + H+ + phospho-heptosyl-phospho-heptosyl-heptosyl-kdo2-lipidA  (cytoplasm)

12. 3-deoxy-D-manno-octulosonic acid transferase III (LPS core biosynthesis), EC 2.4.99.12
   CMP-3-deoxy-D-manno-octulosonate + phospho-heptosyl-phospho-heptosyl-heptosyl-kdo2-lipidA → CMP + H+ + kdo-phospho-heptosyl-phospho-heptosyl-heptosyl-kdo2-lipidA  (cytoplasm)

13. rhamnosyltransferase I (LPS core biosynthesis), EC 2.4.1.-
   dTDP-L-rhamnose + kdo-phospho-heptosyl-phospho-heptosyl-heptosyl-kdo2-lipidA → dTDP + H+ + inner core oligosaccharide lipid A (E coli)  (cytoplasm)

14. glucosyltransferase I (LPS core synthesis), EC 2.4.1.-
   inner core oligosaccharide lipid A (E coli) + UDPglucose → glucosyl-inner core oligosaccharide lipid A + H+ + UDP  (cytoplasm)

15. galactosyltransferase I (LPS core synthesis), EC 2.4.1.-
   glucosyl-inner core oligosaccharide lipid A + UDPglucose → galactosyl-glucosyl-inner core oligosaccharide lipid A + H+ + UDP  (cytoplasm)

16. glucosyltransferase II (LPS core synthesis), EC 2.4.1.-
   galactosyl-glucosyl-inner core oligosaccharide lipid A + UDPglucose → glucosyl-galactosyl-glucosyl-inner core oligosaccharide lipid A + H+ + UDP  (cytoplasm)

17. glucosyltransferase III (LPS core synthesis), EC 2.4.1.-
   glucosyl-galactosyl-glucosyl-inner core oligosaccharide lipid A + UDPglucose → glucosyl-glucosyl-galactosyl-glucosyl-inner core oligosaccharide lipid A + H+ + UDP  (cytoplasm)

18. heptosyltransferase IV (LPS core synthesis), EC 2.4.1.56
   ADP-L-glycero-D-manno-heptose + glucosyl-glucosyl-galactosyl-glucosyl-inner core oligosaccharide lipid A → ADP + core oligosaccharide lipid A + H+  (cytoplasm)

19. 3-deoxy-D-manno-octulosonic acid transferase, EC 2.4.99.12
   CMP-3-deoxy-D-manno-octulosonate + 2,3,23-Tetrakis(beta-hydroxymyristoyl)-D-glucosaminyl-1,6-beta-D-glucosamine 1,4-bisphosphate → CMP + H+ + KDO-lipid IV(A)  (cytoplasm)

20. 3-Deoxy-D-manno-octulosonate synthase, EC 4.1.2.23
   D-Arabinose + Pyruvate → 3-Deoxy-D-manno-2-octulosonate  (cytoplasm)

21. sedoheptulose 7-phosphate isomerase (reversible), EC 5.3.1.-
   Sedoheptulose 7-phosphate ⇌ D-Glycero-D-manno-heptose 7-phosphate  (cytoplasm)

22. D-glycero-D-manno-heptose 7-phosphate kinase, EC 2.7.1.167, 2.7.7.70
   ATP + D-Glycero-D-manno-heptose 7-phosphate → ADP + D-Glycero-D-manno-heptose 1,7-bisphosphate + H+  (cytoplasm)

23. D-glycero-D-manno-heptose 1,7-bisphosphate phosphatase, EC 3.1.3.82, 3.1.3.83
   D-Glycero-D-manno-heptose 1,7-bisphosphate + H2O → D-Glycero-D-manno-heptose 1-phosphate + phosphate  (cytoplasm)
   Genes: DV53_RS07620

24. D-glycero-D-manno-hepose 1-phosphate adenyltransferase, EC 2.7.1.167, 2.7.7.70
   ATP + D-Glycero-D-manno-heptose 1-phosphate + H+ → ADP-D-glycero-D-manno-heptose + Diphosphate  (cytoplasm)

25. ADP-D-glycero-D-manno-heptose epimerase, EC 5.1.3.20
   ADP-D-glycero-D-manno-heptose → ADP-L-glycero-D-manno-heptose  (cytoplasm)
   Genes: DV53_RS07615

26. dTDP-4-dehydrorhamnose reductase, reversible, EC 1.1.1.133
   dTDP-4-dehydro-6-deoxy-L-mannose(2-) + H+ + NADPH ⇌ dTDP-L-rhamnose + NADP+  (cytoplasm)

27. UDP-3-O-acetylglucosamine deacetylase, EC 3.5.1.108
   H2O + UDP-3-O-(3-hydroxytetradecanoyl)-N-acetylglucosamine → Acetate + UDP-3-O-(3-hydroxytetradecanoyl)-D-glucosamine  (cytoplasm)
   Genes: DV53_RS04835 or WP_000815239.1

28. UDP-3-O-(3-hydroxymyristoyl)glucosamine acyltransferase, EC 2.3.1.191
   (R)-3-Hydroxytetradecanoyl-[acyl-carrier protein] + UDP-3-O-(3-hydroxytetradecanoyl)-D-glucosamine → acyl carrier protein + H+ + UDP-2,3-bis(3-hydroxytetradecanoyl)glucosamine  (cytoplasm)
   Genes: DV53_RS03865

29. Lipid A disaccaride synthase, EC 2.4.1.182
   2,3-Bis(3-hydroxytetradecanoyl)-beta-D-glucosaminyl 1-phosphate + UDP-2,3-bis(3-hydroxytetradecanoyl)glucosamine → H+ + Lipid A Disaccharide + UDP  (cytoplasm)
   Genes: WP_001142267.1 or DV53_RS07655

30. Tetraacyldisaccharide 4kinase, EC 2.7.1.130
   ATP + Lipid A Disaccharide → ADP + H+ + 2,3,23-Tetrakis(beta-hydroxymyristoyl)-D-glucosaminyl-1,6-beta-D-glucosamine 1,4-bisphosphate  (cytoplasm)
   Genes: WP_000833975.1 or DV53_RS04520

31. UDP-sugar hydrolase, EC 3.6.1.45
   H2O + UDP-2,3-bis(3-hydroxytetradecanoyl)glucosamine → 2 H+ + 2,3-Bis(3-hydroxytetradecanoyl)-beta-D-glucosaminyl 1-phosphate + UMP  (cytoplasm)

Genes: DV53_RS07615, DV53_RS04285, DV53_RS07620, WP_000684641.1, DV53_RS04280, DV53_RS08720, DV53_RS09205, DV53_RS04040, WP_000656934.1, DV53_RS03960, WP_000593720.1, DV53_RS02785, DV53_RS02905, WP_001142267.1, DV53_RS07655, WP_000833975.1, DV53_RS04520, DV53_RS03865, DV53_RS04835, WP_000815239.1

Subsystem: Lipopolysaccharide biosynthesis